Cardiolipin Biosynthesis CL(20:3(5Z,8Z,11Z)/20:3(8Z,11Z,14Z)/20:4(5Z,8Z,11Z,14Z)/20:4(8Z,11Z,14Z,17Z)) (SMP0086680, PW087699)

Organism: Caenorhabditis elegans
Category: Metabolite Pathway / Metabolic

Summary:
Cardiolipin (CL) is an important component of the inner mitochondrial membrane where it constitutes about 20% of the total lipid composition. It is essential for the optimal function of numerous enzymes that are involved in mitochondrial energy metabolism (Wikipedia). Cardiolipin biosynthesis occurs mainly in the mitochondria, but there also exists an alternative synthesis route for CDP-diacylglycerol that takes place in the endoplasmic reticulum. This second route may supplement this pathway. All membrane-localized enzymes are coloured dark green in the image. First, dihydroxyacetone phosphate (or glycerone phosphate) from glycolysis is used by the cytosolic enzyme glycerol-3-phosphate dehydrogenase [NAD(+)] to synthesize sn-glycerol 3-phosphate. Second, the mitochondrial outer membrane enzyme glycerol-3-phosphate acyltransferase esterifies an acyl-group to the sn-1 position of sn-glycerol 3-phosphate to form 1-acyl-sn-glycerol 3-phosphate (lysophosphatidic acid or LPA). Third, the enzyme 1-acyl-sn-glycerol-3-phosphate acyltransferase converts LPA into phosphatidic acid (PA or 1,2-diacyl-sn-glycerol 3-phosphate) by esterifying an acyl-group to the sn-2 position of the glycerol backbone. PA is then transferred to the inner mitochondrial membrane to continue cardiolipin synthesis. Fourth, magnesium-dependent phosphatidate cytidylyltransferase catalyzes the conversion of PA into CDP-diacylglycerol. Fifth, CDP-diacylglycerol--glycerol-3-phosphate 3-phosphatidyltransferase synthesizes phosphatidylglycerophosphate (PGP). Sixth, phosphatidylglycerophosphatase and protein-tyrosine phosphatase dephosphorylates PGP to form phosphatidylglycerol (PG). Last, cardiolipin synthase catalyzes the synthesis of cardiolipin by transferring a phosphatidyl group from a second CDP-diacylglycerol to PG.

Reactions and transport:
1. NADH + Dihydroxyacetone phosphate + Hydrogen Ion => NAD + Glycerol 3-phosphate; enzyme: Glycerol-3-phosphate dehydrogenase [NAD(+)], cytoplasmic (gpdh-2)
2. Meadoyl-CoA + Glycerol 3-phosphate => Coenzyme A + LPA(20:3(5Z,8Z,11Z)/0:0); enzyme: Probable glycerol-3-phosphate acyltransferase, mitochondrial (acl-6)
3. Dihomo-gamma-Linolenoyl-CoA + LPA(20:3(5Z,8Z,11Z)/0:0) => Coenzyme A + PA(20:3(5Z,8Z,11Z)/20:3(8Z,11Z,14Z)); enzyme: Putative 1-acyl-sn-glycerol-3-phosphate acyltransferase acl-1 (acl-1)
4. Transport: PA(20:3(5Z,8Z,11Z)/20:3(8Z,11Z,14Z)) [Mitochondrial Outer Membrane] => PA(20:3(5Z,8Z,11Z)/20:3(8Z,11Z,14Z)) [Mitochondrial Inner Membrane]
5. Cytidine triphosphate + PA(20:3(5Z,8Z,11Z)/20:3(8Z,11Z,14Z)) => CDP-DG(20:3(5Z,8Z,11Z)/20:3(8Z,11Z,14Z)) + Pyrophosphate; enzyme: Phosphatidate cytidylyltransferase (cdgs-1); EC 2.7.7.41
6. CDP-DG(20:3(5Z,8Z,11Z)/20:3(8Z,11Z,14Z)) + Glycerol 3-phosphate => Cytidine monophosphate + PGP(20:3(5Z,8Z,11Z)/20:3(8Z,11Z,14Z)); enzyme: CDP-diacylglycerol--glycerol-3-phosphate 3-phosphatidyltransferase (pgs-1); EC 2.7.8.5
7. Water + PGP(20:3(5Z,8Z,11Z)/20:3(8Z,11Z,14Z)) => PG(20:3(5Z,8Z,11Z)/20:3(8Z,11Z,14Z)) + Phosphate; enzyme: Uncharacterized protein (F13D11.3)
8. PG(20:3(5Z,8Z,11Z)/20:3(8Z,11Z,14Z)) + CDP-DG(20:4(5Z,8Z,11Z,14Z)/20:4(8Z,11Z,14Z,17Z)) => Cytidine monophosphate + CL(20:3(5Z,8Z,11Z)/20:3(8Z,11Z,14Z)/20:4(5Z,8Z,11Z,14Z)/20:4(8Z,11Z,14Z,17Z)); enzyme: Probable cardiolipin synthase (CMP-forming) (crls-1)

Linked pathways:
Glycolysis via Dihydroxyacetone phosphate

Proteins:
Probable glycerol-3-phosphate dehydrogenase 2 (gpdh-2, P34517); Probable cardiolipin synthase (CMP-forming) (crls-1, O01916); Uncharacterized protein (F13D11.3, Q19388); CDP-diacylglycerol--glycerol-3-phosphate 3-phosphatidyltransferase (pgs-1, Q9BL79); Phosphatidate cytidylyltransferase (cdgs-1, P53439); Putative 1-acyl-sn-glycerol-3-phosphate acyltransferase acl-1 (acl-1, Q93841); Probable glycerol-3-phosphate acyltransferase, mitochondrial (acl-6, Q22949)

Metabolites:
CDP-DG(20:3(5Z,8Z,11Z)/20:3(8Z,11Z,14Z)); CDP-DG(20:4(5Z,8Z,11Z,14Z)/20:4(8Z,11Z,14Z,17Z)); CL(20:3(5Z,8Z,11Z)/20:3(8Z,11Z,14Z)/20:4(5Z,8Z,11Z,14Z)/20:4(8Z,11Z,14Z,17Z)); Coenzyme A; Cytidine monophosphate; Cytidine triphosphate; Dihomo-gamma-Linolenoyl-CoA; Dihydroxyacetone phosphate; Glycerol 3-phosphate; Hydrogen Ion; LPA(20:3(5Z,8Z,11Z)/0:0); Meadoyl-CoA; NAD; NADH; PA(20:3(5Z,8Z,11Z)/20:3(8Z,11Z,14Z)); PG(20:3(5Z,8Z,11Z)/20:3(8Z,11Z,14Z)); PGP(20:3(5Z,8Z,11Z)/20:3(8Z,11Z,14Z)); Phosphate; Pyrophosphate; Water

References:
PMID 22409430, PMID 28978773, PMID 26121959, PMID 7906398, PMID 9851916, PMID 24449268